Lipoic acid metabolism in Saccharomyces cerevisiae S288C
Subsystem of The Consensus Genome-Scale Metabolic Model of Yeast (hongzhonglu/digital_cell_course), a genome-scale metabolic model of Saccharomyces cerevisiae S288C. It holds 4 reactions and 2 genes.

1. octanoyl-[acp]:protein N6-octanoyltransferase (r_4280), EC 2.3.1.181
   octanoyl-ACP + Apoprotein <=> ACP1 + Protein N6-(octanoyl)lysine  (mitochondrion)
   Genes: LIP2 [YLR239C]
   Note: added after new annotation (PR #142)

2. lipoyl-[acp]:protein N6-lipoyltransferase (r_4281), EC 2.3.1.181
   Apoprotein + Lipoyl-[acp] <=> ACP1 + Protein N6-(lipoyl)lysine  (mitochondrion)
   Genes: LIP2 [YLR239C]
   Note: added after new annotation (PR #142)

3. protein N6-(octanoyl)lysine:sulfur sulfurtransferase (r_4323), EC 2.8.1.8
   2 S-adenosyl-L-methionine + Protein N6-(octanoyl)lysine + 2 Sulfur donor <=> 2 L-methionine + Protein N6-(lipoyl)lysine + 2 5'-Deoxyadenosine  (mitochondrion)
   Genes: LIP5 [YOR196C]
   Note: added after new annotation (PR #142)

4. octanoyl-[acp]:sulfur sulfurtransferase (r_4324), EC 2.8.1.8
   octanoyl-ACP + 2 S-adenosyl-L-methionine + 2 Sulfur donor <=> 2 L-methionine + Lipoyl-[acp] + 2 5'-Deoxyadenosine  (mitochondrion)
   Genes: LIP5 [YOR196C]
   Note: added after new annotation (PR #142)